# Metabolic pathways - Carassius auratus (goldfish) (part 2 of 15)
KEGG pathway caua01100
Organism: Carassius auratus (goldfish) (Eukaryotes > Animals > Fishes > Cypriniformes)
Genes are placed on KEGG's reference pathway by orthology. The organism may not use every step.

[N-glycan precursor biosynthesis (module M00055, complete in this genome)]
(1) Dolichyl phosphate <=> N-Acetyl-D-glucosaminyldiphosphodolichol. UDP-N-acetyl-alpha-D-glucosamine + Dolichyl phosphate <=> UMP + N-Acetyl-D-glucosaminyldiphosphodolichol (R05969, EC 2.7.8.15). Catalysed by UDP-N-acetylglucosamine--dolichyl-phosphate N-acetylglucosaminephosphotransferase: dpagt1 (113049454), 113074633.
(2) N-Acetyl-D-glucosaminyldiphosphodolichol <=> N,N'-Chitobiosyldiphosphodolichol. UDP-N-acetyl-D-glucosamine + N-Acetyl-D-glucosaminyldiphosphodolichol <=> UDP + N,N'-Chitobiosyldiphosphodolichol (R05970, EC 2.4.1.141). Catalysed by beta-1,4-N-acetylglucosaminyltransferase: alg13 (113038171), 113057951, 113114155, 113114526; beta-1,4-N-acetylglucosaminyltransferase: 113042558, 113080791, 113115489.
(3) N,N'-Chitobiosyldiphosphodolichol <=> (GlcNAc)2 (Man)1 (PP-Dol)1. GDP-D-mannose + N,N'-Chitobiosyldiphosphodolichol <=> GDP + G00003 (R05972, EC 2.4.1.142). Catalysed by beta-1,4-mannosyltransferase: 113042932, alg1 (113046998).
(4) (GlcNAc)2 (Man)1 (PP-Dol)1 <=> (GlcNAc)2 (Man)2 (PP-Dol)1. GDP-D-mannose + G00003 <=> GDP + G00004 (R05973, EC 2.4.1.132). Catalysed by alpha-1,3/alpha-1,6-mannosyltransferase: alg2 (113116633).
(5) (GlcNAc)2 (Man)2 (PP-Dol)1 <=> (GlcNAc)2 (Man)3 (PP-Dol)1. GDP-D-mannose + G00004 <=> GDP + G00005 (R06238, EC 2.4.1.257). Catalysed by alpha-1,3/alpha-1,6-mannosyltransferase: alg2.
(6) (GlcNAc)2 (Man)3 (PP-Dol)1 <=> (GlcNAc)2 (Man)4 (PP-Dol)1. G00005 + GDP-D-mannose <=> G10526 + GDP (R06127, EC 2.4.1.131). Catalysed by alpha-1,2-mannosyltransferase: alg11 (113044381).
(7) (GlcNAc)2 (Man)4 (PP-Dol)1 <=> (GlcNAc)2 (Man)5 (PP-Dol)1. G10526 + GDP-D-mannose <=> G00006 + GDP (R06128, EC 2.4.1.131). Catalysed by alpha-1,2-mannosyltransferase: alg11.
(8) (GlcNAc)2 (Man)5 (PP-Dol)1 <=> (GlcNAc)2 (Man)6 (PP-Dol)1. Dolichyl phosphate D-mannose + G00006 <=> Dolichyl phosphate + G10595 (R06258, EC 2.4.1.258). Catalysed by alpha-1,3-mannosyltransferase: 113045392, 113075849, 113114242.
(9) (GlcNAc)2 (Man)6 (PP-Dol)1 <=> (GlcNAc)2 (Man)7 (PP-Dol)1. Dolichyl phosphate D-mannose + G10595 <=> Dolichyl phosphate + G10596 (R06259, EC 2.4.1.259). Catalysed by alpha-1,2-mannosyltransferase: alg9 (113049793), 113081941.
(10) (GlcNAc)2 (Man)7 (PP-Dol)1 <=> (GlcNAc)2 (Man)8 (PP-Dol)1. Dolichyl phosphate D-mannose + G10596 <=> Dolichyl phosphate + G10597 (R06260, EC 2.4.1.260). Catalysed by alpha-1,6-mannosyltransferase: alg12 (113062033).
(11) (GlcNAc)2 (Man)8 (PP-Dol)1 <=> (GlcNAc)2 (Man)9 (PP-Dol)1. Dolichyl phosphate D-mannose + G10597 <=> Dolichyl phosphate + G00007 (R06261, EC 2.4.1.261). Catalysed by alpha-1,2-mannosyltransferase: alg9, 113081941.
(12) From the substrate of step 1: Dolichyl phosphate <=> Dolichyl beta-D-glucosyl phosphate. UDP-glucose + Dolichyl phosphate <=> UDP + Dolichyl beta-D-glucosyl phosphate (R01005, EC 2.4.1.117). Catalysed by dolichyl-phosphate beta-glucosyltransferase: 113054455, alg5 (113110042).
(13) Dolichyl beta-D-glucosyl phosphate + (GlcNAc)2 (Man)9 (PP-Dol)1 <=> (Glc)1 (GlcNAc)2 (Man)9 (PP-Dol)1. Dolichyl D-glucosyl phosphate + G00007 <=> Dolichyl phosphate + G10598 (R06262, EC 2.4.1.267). Catalysed by alpha-1,3-glucosyltransferase: alg6 (113100147).
(14) (Glc)1 (GlcNAc)2 (Man)9 (PP-Dol)1 <=> (Glc)2 (GlcNAc)2 (Man)9 (PP-Dol)1. Dolichyl D-glucosyl phosphate + G10598 <=> Dolichyl phosphate + G10599 (R06263, EC 2.4.1.265). Catalysed by alpha-1,3-glucosyltransferase: 113038602, 113064292.
(15) (Glc)2 (GlcNAc)2 (Man)9 (PP-Dol)1 <=> (Glc)3 (GlcNAc)2 (Man)9 (PP-Dol)1. Dolichyl D-glucosyl phosphate + G10599 <=> Dolichyl phosphate + G00008 (R06264, EC 2.4.1.256). Catalysed by alpha-1,2-glucosyltransferase: 113057842, 113098992.

[Citrate cycle (TCA cycle, Krebs cycle) (module M00009, complete in this genome)]
(1) Acetyl-CoA + Oxaloacetate <=> Citrate. Citrate + CoA <=> Acetyl-CoA + H2O + Oxaloacetate (R00351, EC 2.3.3.1). Catalysed by citrate synthase: cs (113041530), 113065564, 113074182.
(2) Citrate <=> Isocitrate. Citrate <=> cis-Aconitate + H2O (R01325, EC 4.2.1.3). Catalysed by aconitate hydratase: aco1 (113051712), 113056047, aco2 (113111721). Then: Isocitrate <=> cis-Aconitate + H2O (R01900, EC 4.2.1.3). Catalysed by aconitate hydratase: aco1, 113056047, aco2. Alternatively: Citrate <=> Isocitrate (R01324, EC 4.2.1.3). Catalysed by aconitate hydratase: aco1, 113056047, aco2.
(3) Isocitrate <=> 2-Oxoglutarate. Isocitrate + NADP+ <=> Oxalosuccinate + NADPH + H+ (R01899, EC 1.1.1.42). Catalysed by isocitrate dehydrogenase: 113053230, 113061623, 113077873, idh2 (113091621), 113108771. Then: Oxalosuccinate <=> 2-Oxoglutarate + CO2 (R00268, EC 1.1.1.42). Catalysed by isocitrate dehydrogenase: 113053230, 113061623, 113077873, idh2, 113108771. Alternatively: Isocitrate + NADP+ <=> 2-Oxoglutarate + CO2 + NADPH + H+ (R00267, EC 1.1.1.42). Catalysed by isocitrate dehydrogenase: 113053230, 113061623, 113077873, idh2, 113108771. Alternatively: Isocitrate + NAD+ <=> 2-Oxoglutarate + CO2 + NADH + H+ (R00709, EC 1.1.1.41). Catalysed by isocitrate dehydrogenase (NAD+): 113038769, 113043410, 113064099, 113067001, 113068940, 113069107.
(4) 2-Oxoglutarate + Enzyme N6-(lipoyl)lysine => [Dihydrolipoyllysine-residue succinyltransferase] S-succinyldihydrolipoyllysine. 2-Oxoglutarate + Thiamin diphosphate <=> 3-Carboxy-1-hydroxypropyl-ThPP + CO2 (R00621, EC 1.2.4.2). Catalysed by 2-oxoglutarate dehydrogenase E1 component: 113070689, ogdhl (113096111), 113107331, 113110223, ogdhb (113110348). Then: 3-Carboxy-1-hydroxypropyl-ThPP + Enzyme N6-(lipoyl)lysine <=> [Dihydrolipoyllysine-residue succinyltransferase] S-succinyldihydrolipoyllysine + Thiamin diphosphate (R03316, EC 1.2.4.2). Catalysed by 2-oxoglutarate dehydrogenase E1 component: 113070689, ogdhl, 113107331, 113110223, ogdhb. Alternatively: 2-Oxoglutarate + Enzyme N6-(lipoyl)lysine <=> [Dihydrolipoyllysine-residue succinyltransferase] S-succinyldihydrolipoyllysine + CO2 (R01700, EC 1.2.4.2). Catalysed by 2-oxoglutarate dehydrogenase E1 component: 113070689, ogdhl, 113107331, 113110223, ogdhb.
(5) [Dihydrolipoyllysine-residue succinyltransferase] S-succinyldihydrolipoyllysine => Succinyl-CoA + Enzyme N6-(dihydrolipoyl)lysine. Succinyl-CoA + Enzyme N6-(dihydrolipoyl)lysine <=> CoA + [Dihydrolipoyllysine-residue succinyltransferase] S-succinyldihydrolipoyllysine (R02570, EC 2.3.1.61). Catalysed by 2-oxoglutarate dehydrogenase E2 component (dihydrolipoamide succinyltransferase): dlst (113060434), 113116932.
(6) Enzyme N6-(dihydrolipoyl)lysine <=> Enzyme N6-(lipoyl)lysine. Enzyme N6-(dihydrolipoyl)lysine + NAD+ <=> Enzyme N6-(lipoyl)lysine + NADH + H+ (R07618, EC 1.8.1.4). Catalysed by dihydrolipoyl dehydrogenase: dld (113043389), 113066987.
(7) Succinyl-CoA <=> Succinate. GTP + Succinate + CoA <=> GDP + Orthophosphate + Succinyl-CoA (R00432, EC 6.2.1.4). Catalysed by succinyl-CoA synthetase alpha subunit: 113069938, 113095142; succinyl-CoA synthetase beta subunit: 113050853, 113055171, 113092548, 113111021, 113111022. Alternatively: ITP + Succinate + CoA <=> IDP + Orthophosphate + Succinyl-CoA (R00727, EC 6.2.1.4). Catalysed by succinyl-CoA synthetase alpha subunit: 113069938, 113095142; succinyl-CoA synthetase beta subunit: 113050853, 113055171, 113092548, 113111021, 113111022.
(8) Succinate <=> Fumarate. Quinone + Succinate <=> Hydroquinone + Fumarate (R02164, EC 1.3.5.1). Catalysed by succinate dehydrogenase (ubiquinone) flavoprotein subunit: sdha (113062609), 113119908; succinate dehydrogenase (ubiquinone) iron-sulfur subunit: 113039352, 113040348, 113045612, 113068921, 113076629; succinate dehydrogenase (ubiquinone) cytochrome b560 subunit: 113045083, 113120989; succinate dehydrogenase (ubiquinone) membrane anchor subunit: sdhda (113049958), 113058422, 113087501, sdhdb (113115102).
(9) Fumarate <=> (S)-Malate. (S)-Malate <=> Fumarate + H2O (R01082, EC 4.2.1.2). Catalysed by fumarate hydratase, class II: fh (113055881), 113111359.
(10) (S)-Malate <=> Oxaloacetate. (S)-Malate + NAD+ <=> Oxaloacetate + NADH + H+ (R00342, EC 1.1.1.37). Catalysed by malate dehydrogenase: 113044009, 113044118, 113046895, mdh1ab (113117482); malate dehydrogenase: 113054426, 113109942.

[Pentose phosphate pathway (Pentose phosphate cycle) (module M00004, complete in this genome)]
(1) beta-D-Glucose 6-phosphate <=> D-Glucono-1,5-lactone 6-phosphate. beta-D-Glucose 6-phosphate + NADP+ <=> D-Glucono-1,5-lactone 6-phosphate + NADPH + H+ (R02736, EC 1.1.1.363, 1.1.1.49). Catalysed by glucose-6-phosphate 1-dehydrogenase: g6pd (113041062), 113075748, 113092992; hexose-6-phosphate dehydrogenase: 113050323, h6pd (113096461). Alternatively: beta-D-Glucose 6-phosphate + NAD+ <=> D-Glucono-1,5-lactone 6-phosphate + NADH + H+ (R10907, EC 1.1.1.363). Catalysed by glucose-6-phosphate 1-dehydrogenase: g6pd, 113075748, 113092992.
(2) D-Glucono-1,5-lactone 6-phosphate <=> 6-Phospho-D-gluconate. D-Glucono-1,5-lactone 6-phosphate + H2O <=> 6-Phospho-D-gluconate (R02035, EC 3.1.1.31). Catalysed by 6-phosphogluconolactonase: 113051182, pgls (113095454); hexose-6-phosphate dehydrogenase: 113050323, h6pd.
(3) 6-Phospho-D-gluconate <=> D-Ribulose 5-phosphate. 6-Phospho-D-gluconate + NADP+ <=> D-Ribulose 5-phosphate + CO2 + NADPH + H+ (R01528, EC 1.1.1.44). Catalysed by 6-phosphogluconate dehydrogenase: pgd (113041478), 113065469, 113065536. Alternatively: 6-Phospho-D-gluconate + NAD+ <=> D-Ribulose 5-phosphate + CO2 + NADH + H+ (R10221, EC 1.1.1.343). Catalysed by 6-phosphogluconate dehydrogenase: pgd, 113065469, 113065536.
(4) D-Ribulose 5-phosphate <=> D-Xylulose 5-phosphate (R01529, EC 5.1.3.1). Catalysed by ribulose-phosphate 3-epimerase: 113053311, 113098508, 113108626.
(5) From the product of step 3: D-Ribulose 5-phosphate <=> D-Ribose 5-phosphate. D-Ribose 5-phosphate <=> D-Ribulose 5-phosphate (R01056, EC 5.3.1.6). Catalysed by ribose 5-phosphate isomerase A: 113057056, 113112898.
(6) D-Ribose 5-phosphate + D-Xylulose 5-phosphate <=> Sedoheptulose 7-phosphate + D-Glyceraldehyde 3-phosphate. Sedoheptulose 7-phosphate + D-Glyceraldehyde 3-phosphate <=> D-Ribose 5-phosphate + D-Xylulose 5-phosphate (R01641, EC 2.2.1.1). Catalysed by transketolase: 113055478, 113069162, 113094719, tkta (113110813).
(7) Sedoheptulose 7-phosphate + D-Glyceraldehyde 3-phosphate <=> D-Erythrose 4-phosphate + D-Fructose 6-phosphate (R08575, EC 2.2.1.2). Catalysed by transaldolase: 113089236, 113118738.
(8) D-Erythrose 4-phosphate + D-Xylulose 5-phosphate <=> D-Fructose 6-phosphate + D-Glyceraldehyde 3-phosphate. D-Fructose 6-phosphate + D-Glyceraldehyde 3-phosphate <=> D-Erythrose 4-phosphate + D-Xylulose 5-phosphate (R01067, EC 2.2.1.1). Catalysed by transketolase: 113055478, 113069162, 113094719, tkta.
(9) D-Fructose 6-phosphate <=> alpha-D-Glucose 6-phosphate. alpha-D-Glucose 6-phosphate <=> D-Fructose 6-phosphate (R13199, EC 5.3.1.9). Catalysed by glucose-6-phosphate isomerase: gpia (113043624), 113067210, gpib (113118095).
(10) alpha-D-Glucose 6-phosphate <=> beta-D-Glucose 6-phosphate (R02739, EC 5.3.1.9). Catalysed by glucose-6-phosphate isomerase: gpia, 113067210, gpib.

[Glycolysis (Embden-Meyerhof pathway), glucose => pyruvate (module M00001, complete in this genome)]
(1) alpha-D-Glucose <=> alpha-D-Glucose 6-phosphate. ATP + alpha-D-Glucose <=> ADP + alpha-D-Glucose 6-phosphate (R01786, EC 2.7.1.1, 2.7.1.2). Catalysed by hexokinase: 113048733, 113057139, hk2 (113071749), 113112726, 113112776, 113113258; glucokinase: gck (113070762), 113107749. Alternatively: alpha-D-Glucose + ADP <=> alpha-D-Glucose 6-phosphate + AMP (R09085, EC 2.7.1.147). Catalysed by ADP-dependent glucokinase: 113060686, 113060917, 113066584, 113077194, 113098794, 113117650.
(2) alpha-D-Glucose 6-phosphate <=> D-Fructose 6-phosphate. Reaction R13199 (gpia, 113067210, gpib), as in step 9 of module M00004.
(3) D-Fructose 6-phosphate <=> D-Fructose 1,6-bisphosphate. ATP + D-Fructose 6-phosphate <=> ADP + D-Fructose 1,6-bisphosphate (R00756, EC 2.7.1.11). Catalysed by 6-phosphofructokinase 1: 113042198, 113045291, 113045326, 113050368, pfkla (113052924), 113055573, 113066058, 113066314, pfkma (113070540), 113084879, pfkmb (113094431), 113111267, 113111269, 113113690.
(4) D-Fructose 1,6-bisphosphate <=> Glycerone phosphate + D-Glyceraldehyde 3-phosphate (R01068, EC 4.1.2.13). Catalysed by fructose-bisphosphate aldolase, class I: aldocb (113038164), 113050314, 113050324, aldoab (113056411), 113058266, 113069586, 113070062, aldoaa (113078106), 113113586, 113113588, 113115213.
(5) Glycerone phosphate <=> D-Glyceraldehyde 3-phosphate. D-Glyceraldehyde 3-phosphate <=> Glycerone phosphate (R01015, EC 5.3.1.1). Catalysed by triosephosphate isomerase (TIM): 113059957, 113062637, tpi1b (113116384), 113119660, 113119886.
(6) D-Glyceraldehyde 3-phosphate <=> 3-Phospho-D-glyceroyl phosphate. D-Glyceraldehyde 3-phosphate + Orthophosphate + NAD+ <=> 3-Phospho-D-glyceroyl phosphate + NADH + H+ (R01061, EC 1.2.1.12). Catalysed by glyceraldehyde 3-phosphate dehydrogenase (phosphorylating): 113060149, gapdh (113116239); glyceraldehyde-3-phosphate dehydrogenase (phosphorylating), spermatogenic: 113059250, 113115749.
(7) 3-Phospho-D-glyceroyl phosphate <=> 3-Phospho-D-glycerate. ATP + 3-Phospho-D-glycerate <=> ADP + 3-Phospho-D-glyceroyl phosphate (R01512, EC 2.7.2.3). Catalysed by phosphoglycerate kinase: 113038138, 113070089.
(8) 3-Phospho-D-glycerate <=> 2-Phospho-D-glycerate. 2-Phospho-D-glycerate <=> 3-Phospho-D-glycerate (R01518, EC 5.4.2.11). Catalysed by 2,3-bisphosphoglycerate-dependent phosphoglycerate mutase: 113038751, pgam1b (113056755), pgam1a (113056878), 113064188, 113075095, 113097622, 113112566; bisphosphoglycerate/phosphoglycerate mutase: bpgm (113043324), 113066900.
(9) 2-Phospho-D-glycerate <=> Phosphoenolpyruvate. 2-Phospho-D-glycerate <=> Phosphoenolpyruvate + H2O (R00658, EC 4.2.1.11). Catalysed by enolase 1/2/3: eno3 (113041673), 113062435, 113062636, 113065773, eno1a (113068400), 113068891, eno1b (113094895), 113119641, 113119875; enolase 4: eno4 (113117203).
(10) Phosphoenolpyruvate <=> Pyruvate. ATP + Pyruvate <=> ADP + Phosphoenolpyruvate (R00200, EC 2.7.1.40). Catalysed by pyruvate kinase: pkmb (113043467), pklr (113059429), 113061389, 113066955, 113115823, 113118068, 113118074.

[O-glycan biosynthesis, mannose type (core M3) (module M00872, complete in this genome)]
(1) Dolichyl phosphate D-mannose + [Protein]-L-serine <=> (Man)1 (Ser/Thr)1. Dolichyl phosphate D-mannose + [Protein]-L-serine <=> Dolichyl phosphate + G13027 (R07620, EC 2.4.1.109). Catalysed by dolichyl-phosphate-mannose-protein mannosyltransferase: pomt1 (113080327), pomt2 (113117352), 113117863.
(2) (Man)1 (Ser/Thr)1 <=> (GlcNAc)1 (Man)1 (Ser/Thr)1. UDP-N-acetyl-D-glucosamine + G13027 <=> UDP + G13087 (R11407, EC 2.4.1.312). Catalysed by protein O-mannose beta-1,4-N-acetylglucosaminyltransferase: pomgnt2 (113116181).
(3) (GlcNAc)1 (Man)1 (Ser/Thr)1 <=> O-mannose core M3. G13087 + UDP-N-acetyl-D-galactosamine <=> O-mannose core M3 + UDP (R12292, EC 2.4.1.313). Catalysed by beta-1,3-N-acetylgalactosaminyltransferase 2: b3galnt2 (113056633).
(4) O-mannose core M3 <=> Phospho-core M3. O-mannose core M3 + ATP <=> Phospho-core M3 + ADP (R12293, EC 2.7.1.183). Catalysed by glycoprotein-mannosyl O6-kinase: 113057034, 113078215.
(5) New starting compound: CTP + D-Ribitol 5-phosphate <=> CDP-ribitol. CTP + D-Ribitol 5-phosphate <=> Diphosphate + CDP-ribitol (R02921, EC 2.7.7.40). Catalysed by D-ribitol-5-phosphate cytidylyltransferase: crppa (113114985).
(6) CDP-ribitol + Phospho-core M3 <=> (GalNAc)1 (GlcNAc)1 (Man)1 (Rib-ol)1 (P)2 (Ser/Thr)1. Phospho-core M3 + CDP-ribitol <=> G13093 + CMP (R12294, EC 2.7.8.-). Catalysed by fukutin: fktn (113094314).
(7) (GalNAc)1 (GlcNAc)1 (Man)1 (Rib-ol)1 (P)2 (Ser/Thr)1 <=> (GalNAc)1 (GlcNAc)1 (Man)1 (Rib-ol)2 (P)3 (Ser/Thr)1. G13093 + CDP-ribitol <=> G13094 + CMP (R12295, EC 2.7.8.-). Catalysed by fukutin-related protein: fkrp (113115268).
(8) (GalNAc)1 (GlcNAc)1 (Man)1 (Rib-ol)2 (P)3 (Ser/Thr)1 <=> (GalNAc)1 (GlcNAc)1 (Man)1 (Rib-ol)2 (Xyl)1 (P)3 (Ser/Thr)1. UDP-D-xylose + G13094 <=> UDP + G13095 (R12244, EC 2.4.2.61). Catalysed by alpha-dystroglycan beta1,4-xylosyltransferase: rxylt1 (113061550), 113118230.
(9) (GalNAc)1 (GlcNAc)1 (Man)1 (Rib-ol)2 (Xyl)1 (P)3 (Ser/Thr)1 <=> (GalNAc)1 (GlcA)1 (GlcNAc)1 (Man)1 (Rib-ol)2 (Xyl)1 (P)3 (Ser/Thr)1. G13095 + UDP-D-glucuronate <=> G13096 + UDP (R12296, EC 2.4.1.-). Catalysed by beta-1,4-glucuronyltransferase 1: 113073091, 113096683, 113105875, 113105918.
(10) (GalNAc)1 (GlcA)1 (GlcNAc)1 (Man)1 (Rib-ol)2 (Xyl)1 (P)3 (Ser/Thr)1 <=> (GalNAc)1 (GlcA)1 (GlcNAc)1 (Man)1 (Rib-ol)2 (Xyl)2 (P)3 (Ser/Thr)1. G13096 + UDP-D-xylose <=> G13097 + UDP (R12297, EC 2.4.2.-). Catalysed by glycosyltransferase-like protein LARGE: 113048073, large1 (113057099), 113061753, 113118664.
(11) (GalNAc)1 (GlcA)1 (GlcNAc)1 (Man)1 (Rib-ol)2 (Xyl)2 (P)3 (Ser/Thr)1 <=> (GalNAc)1 (GlcA)2 (GlcNAc)1 (Man)1 (Rib-ol)2 (Xyl)2 (P)3 (Ser/Thr)1. G13097 + UDP-D-glucuronate <=> G13098 + UDP (R12298, EC 2.4.1.-). Catalysed by glycosyltransferase-like protein LARGE: 113048073, large1, 113061753, 113118664.

[De novo purine biosynthesis, PRPP + glutamine => IMP (module M00048, complete in this genome)]
(1) 5-Phospho-alpha-D-ribose 1-diphosphate + L-Glutamine <=> 5-Phosphoribosylamine. 5-Phosphoribosylamine + Diphosphate + L-Glutamate <=> L-Glutamine + 5-Phospho-alpha-D-ribose 1-diphosphate + H2O (R01072, EC 2.4.2.14). Catalysed by amidophosphoribosyltransferase: 113062927, 113100361, 113120975.
(2) 5-Phosphoribosylamine <=> 5'-Phosphoribosylglycinamide. ATP + 5-Phosphoribosylamine + Glycine <=> ADP + Orthophosphate + 5'-Phosphoribosylglycinamide (R04144, EC 6.3.4.13). Catalysed by phosphoribosylamine--glycine ligase / phosphoribosylglycinamide formyltransferase / phosphoribosylformylglycinamidine cyclo-ligase: gart (113080559).
(3) 5'-Phosphoribosylglycinamide <=> 5'-Phosphoribosyl-N-formylglycinamide. 10-Formyltetrahydrofolate + 5'-Phosphoribosylglycinamide <=> Tetrahydrofolate + 5'-Phosphoribosyl-N-formylglycinamide (R04325, EC 2.1.2.2). Catalysed by phosphoribosylamine--glycine ligase / phosphoribosylglycinamide formyltransferase / phosphoribosylformylglycinamidine cyclo-ligase: gart.
(4) 5'-Phosphoribosyl-N-formylglycinamide <=> 2-(Formamido)-N1-(5'-phosphoribosyl)acetamidine. ATP + 5'-Phosphoribosyl-N-formylglycinamide + L-Glutamine + H2O <=> ADP + Orthophosphate + 2-(Formamido)-N1-(5'-phosphoribosyl)acetamidine + L-Glutamate (R04463, EC 6.3.5.3). Catalysed by phosphoribosylformylglycinamidine synthase: 113062928, 113120978.
(5) 2-(Formamido)-N1-(5'-phosphoribosyl)acetamidine <=> Aminoimidazole ribotide. ATP + 2-(Formamido)-N1-(5'-phosphoribosyl)acetamidine <=> ADP + Orthophosphate + Aminoimidazole ribotide (R04208, EC 6.3.3.1). Catalysed by phosphoribosylamine--glycine ligase / phosphoribosylglycinamide formyltransferase / phosphoribosylformylglycinamidine cyclo-ligase: gart.
(6) Aminoimidazole ribotide <=> 5-Carboxyamino-1-(5-phospho-D-ribosyl)imidazole. Reaction R07404. No gene is listed for this step.
(7) 5-Carboxyamino-1-(5-phospho-D-ribosyl)imidazole <=> 1-(5-Phospho-D-ribosyl)-5-amino-4-imidazolecarboxylate. Reaction R07405. No gene is listed for this step.
  Alternative to steps 6-7: Aminoimidazole ribotide <=> 1-(5-Phospho-D-ribosyl)-5-amino-4-imidazolecarboxylate. 1-(5-Phospho-D-ribosyl)-5-amino-4-imidazolecarboxylate <=> Aminoimidazole ribotide + CO2 (R04209, EC 4.1.1.21). Catalysed by phosphoribosylaminoimidazole carboxylase / phosphoribosylaminoimidazole-succinocarboxamide synthase: 113062925, paics (113120971).
(8) 1-(5-Phospho-D-ribosyl)-5-amino-4-imidazolecarboxylate <=> 1-(5'-Phosphoribosyl)-5-amino-4-(N-succinocarboxamide)-imidazole. ATP + 1-(5-Phospho-D-ribosyl)-5-amino-4-imidazolecarboxylate + L-Aspartate <=> ADP + Orthophosphate + 1-(5'-Phosphoribosyl)-5-amino-4-(N-succinocarboxamide)-imidazole (R04591, EC 6.3.2.6). Catalysed by phosphoribosylaminoimidazole carboxylase / phosphoribosylaminoimidazole-succinocarboxamide synthase: 113062925, paics.
(9) 1-(5'-Phosphoribosyl)-5-amino-4-(N-succinocarboxamide)-imidazole <=> 1-(5'-Phosphoribosyl)-5-amino-4-imidazolecarboxamide. 1-(5'-Phosphoribosyl)-5-amino-4-(N-succinocarboxamide)-imidazole <=> Fumarate + 1-(5'-Phosphoribosyl)-5-amino-4-imidazolecarboxamide (R04559, EC 4.3.2.2). Catalysed by adenylosuccinate lyase: 113046738, 113047978.
(10) 1-(5'-Phosphoribosyl)-5-amino-4-imidazolecarboxamide <=> 1-(5'-Phosphoribosyl)-5-formamido-4-imidazolecarboxamide. 10-Formyltetrahydrofolate + 1-(5'-Phosphoribosyl)-5-amino-4-imidazolecarboxamide <=> Tetrahydrofolate + 1-(5'-Phosphoribosyl)-5-formamido-4-imidazolecarboxamide (R04560, EC 2.1.2.3). Catalysed by phosphoribosylaminoimidazolecarboxamide formyltransferase / IMP cyclohydrolase: atic (113044582).
(11) 1-(5'-Phosphoribosyl)-5-formamido-4-imidazolecarboxamide <=> IMP. IMP + H2O <=> 1-(5'-Phosphoribosyl)-5-formamido-4-imidazolecarboxamide (R01127, EC 3.5.4.10). Catalysed by phosphoribosylaminoimidazolecarboxamide formyltransferase / IMP cyclohydrolase: atic.

[Lysine degradation, lysine => saccharopine => acetoacetyl-CoA (module M00032, complete in this genome)]
(1) L-Lysine <=> N6-(L-1,3-Dicarboxypropyl)-L-lysine. N6-(L-1,3-Dicarboxypropyl)-L-lysine + NADP+ + H2O <=> L-Lysine + 2-Oxoglutarate + NADPH + H+ (R00716, EC 1.5.1.8). Catalysed by alpha-aminoadipic semialdehyde synthase: aass (113066967).
(2) N6-(L-1,3-Dicarboxypropyl)-L-lysine <=> L-2-Aminoadipate 6-semialdehyde. N6-(L-1,3-Dicarboxypropyl)-L-lysine + NAD+ + H2O <=> L-Glutamate + L-2-Aminoadipate 6-semialdehyde + NADH + H+ (R02313, EC 1.5.1.9). Catalysed by alpha-aminoadipic semialdehyde synthase: aass.
(3) L-2-Aminoadipate 6-semialdehyde <=> L-2-Aminoadipate. L-2-Aminoadipate 6-semialdehyde + NAD+ + H2O <=> L-2-Aminoadipate + NADH + H+ (R03102, EC 1.2.1.31). Catalysed by aldehyde dehydrogenase family 7 member A1: aldh7a1 (113109506). Alternatively: L-2-Aminoadipate 6-semialdehyde + NADP+ + H2O <=> L-2-Aminoadipate + NADPH + H+ (R03103, EC 1.2.1.31). Catalysed by aldehyde dehydrogenase family 7 member A1: aldh7a1.
(4) L-2-Aminoadipate <=> 2-Oxoadipate. L-2-Aminoadipate + 2-Oxoglutarate <=> 2-Oxoadipate + L-Glutamate (R01939, EC 2.6.1.39). Catalysed by kynurenine/2-aminoadipate aminotransferase: 113073204, 113096639.
(5) 2-Oxoadipate + Enzyme N6-(lipoyl)lysine => [Dihydrolipoyllysine-residue succinyltransferase] S-glutaryldihydrolipoyllysine. 2-Oxoadipate + Enzyme N6-(lipoyl)lysine <=> [Dihydrolipoyllysine-residue succinyltransferase] S-glutaryldihydrolipoyllysine + CO2 (R01940, EC 1.2.4.-). Catalysed by 2-oxoadipate dehydrogenase E1 component: dhtkd1 (113043697), 113066386. Alternatively: 2-Oxoadipate + Thiamin diphosphate <=> 4-Carboxy-1-hydroxybutyryl-ThPP + CO2 (R13166, EC 1.2.4.-). Catalysed by 2-oxoadipate dehydrogenase E1 component: dhtkd1, 113066386. Then: 4-Carboxy-1-hydroxybutyryl-ThPP + Enzyme N6-(lipoyl)lysine <=> [Dihydrolipoyllysine-residue succinyltransferase] S-glutaryldihydrolipoyllysine + Thiamin diphosphate (R13167, EC 1.2.4.-). Catalysed by 2-oxoadipate dehydrogenase E1 component: dhtkd1, 113066386.
(6) [Dihydrolipoyllysine-residue succinyltransferase] S-glutaryldihydrolipoyllysine => Glutaryl-CoA. Glutaryl-CoA + Enzyme N6-(dihydrolipoyl)lysine <=> CoA + [Dihydrolipoyllysine-residue succinyltransferase] S-glutaryldihydrolipoyllysine (R02571, EC 2.3.1.61). Catalysed by 2-oxoglutarate dehydrogenase E2 component (dihydrolipoamide succinyltransferase): dlst, 113116932.
  Alternative to steps 5-6: 2-Oxoadipate <=> Glutaryl-CoA. 2-Oxoadipate + CoA + NAD+ <=> Glutaryl-CoA + CO2 + NADH + H+ (R01933, EC 1.2.1.-). Catalysed by dihydrolipoyl dehydrogenase: dld, 113066987; 2-oxoglutarate dehydrogenase E2 component (dihydrolipoamide succinyltransferase): dlst, 113116932; 2-oxoadipate dehydrogenase E1 component: dhtkd1, 113066386.
(7) New starting compound: Enzyme N6-(dihydrolipoyl)lysine <=> Enzyme N6-(lipoyl)lysine. Reaction R07618 (dld, 113066987), as in step 6 of module M00009.
(8) From the product of step 6: Glutaryl-CoA <=> Crotonoyl-CoA. Glutaryl-CoA + Electron-transferring flavoprotein <=> Crotonoyl-CoA + Reduced electron-transferring flavoprotein + CO2 (R02488, EC 1.3.8.6). Catalysed by glutaryl-CoA dehydrogenase: 113050796, 113050893, 113091921.
(9) Crotonoyl-CoA <=> (S)-3-Hydroxybutanoyl-CoA. Reaction R03026 (echs1, 113112716, ehhadh, 113060497, hadhaa, hadhab), as in step 26 of module M00087.
(10) (S)-3-Hydroxybutanoyl-CoA <=> Acetoacetyl-CoA. Reaction R01975 (113044021, 113044057, ehhadh), as in step 27 of module M00087.

[Methionine salvage pathway (module M00034, complete in this genome)]
(1) L-Methionine <=> S-Adenosyl-L-methionine. Orthophosphate + Diphosphate + S-Adenosyl-L-methionine <=> ATP + L-Methionine + H2O (R00177, EC 2.5.1.6). Catalysed by S-adenosylmethionine synthetase: 113038423, mat2al (113054019), 113054136, 113057151, mat2b (113064009), mat2ab (113094317), 113110401, 113112927.
(2) S-Adenosyl-L-methionine <=> S-Adenosylmethioninamine. S-Adenosyl-L-methionine + H+ <=> S-Adenosylmethioninamine + CO2 (R00178, EC 4.1.1.50). Catalysed by S-adenosylmethionine decarboxylase: 113037678, 113063500.
(3) S-Adenosylmethioninamine <=> 5'-Methylthioadenosine. S-Adenosylmethioninamine + Putrescine <=> 5'-Methylthioadenosine + Spermidine (R01920, EC 2.5.1.16). Catalysed by spermidine synthase: srm (113041490), 113065521.
(4) 5'-Methylthioadenosine <=> 5-Methylthio-D-ribose. Reaction R01401. No gene is listed for this step.
(5) 5-Methylthio-D-ribose <=> S-Methyl-5-thio-D-ribose 1-phosphate. Reaction R04143. No gene is listed for this step.
  Alternative to steps 4-5: 5'-Methylthioadenosine <=> S-Methyl-5-thio-D-ribose 1-phosphate. 5'-Methylthioadenosine + Orthophosphate <=> Adenine + S-Methyl-5-thio-D-ribose 1-phosphate (R01402, EC 2.4.2.28). Catalysed by 5'-methylthioadenosine phosphorylase: mtap (113044441), 113105281, 113108138; purine-nucleoside/S-methyl-5'-thioadenosine phosphorylase / adenosine deaminase: lacc1 (113053470).
(6) S-Methyl-5-thio-D-ribose 1-phosphate <=> S-Methyl-5-thio-D-ribulose 1-phosphate (R04420, EC 5.3.1.23). Catalysed by methylthioribose-1-phosphate isomerase: mri1 (113051307), 113074006, 113083564.
(7) S-Methyl-5-thio-D-ribulose 1-phosphate <=> 2,3-Diketo-5-methylthiopentyl-1-phosphate. S-Methyl-5-thio-D-ribulose 1-phosphate <=> 2,3-Diketo-5-methylthiopentyl-1-phosphate + H2O (R07392, EC 4.2.1.109). Catalysed by methylthioribulose-1-phosphate dehydratase: 113051341, 113106257.
(8) 2,3-Diketo-5-methylthiopentyl-1-phosphate <=> 2-Hydroxy-3-keto-5-methylthiopentenyl-1-phosphate. Reaction R07393. No gene is listed for this step.
(9) 2-Hydroxy-3-keto-5-methylthiopentenyl-1-phosphate <=> 1,2-Dihydroxy-5-(methylthio)pent-1-en-3-one. Reaction R07394. No gene is listed for this step.
  Alternative to steps 8-9: 2,3-Diketo-5-methylthiopentyl-1-phosphate <=> 1,2-Dihydroxy-5-(methylthio)pent-1-en-3-one. 2,3-Diketo-5-methylthiopentyl-1-phosphate + H2O <=> 1,2-Dihydroxy-5-(methylthio)pent-1-en-3-one + Orthophosphate (R07395, EC 3.1.3.77). Catalysed by enolase-phosphatase E1: enoph1 (113109569).
(10) 1,2-Dihydroxy-5-(methylthio)pent-1-en-3-one <=> 4-Methylthio-2-oxobutanoic acid. 1,2-Dihydroxy-5-(methylthio)pent-1-en-3-one + Oxygen <=> 4-Methylthio-2-oxobutanoic acid + Formate (R07364, EC 1.13.11.54). Catalysed by 1,2-dihydroxy-3-keto-5-methylthiopentene dioxygenase: adi1 (113116964).
(11) 4-Methylthio-2-oxobutanoic acid <=> L-Methionine. 4-Methylthio-2-oxobutanoic acid + L-Glutamate <=> L-Methionine + 2-Oxoglutarate (R07396, EC 2.6.1.5). Catalysed by tyrosine aminotransferase: 113118233.

[Leucine degradation, leucine => acetoacetate + acetyl-CoA (module M00036, complete in this genome)]
(1) L-Leucine <=> 4-Methyl-2-oxopentanoate. L-Leucine + 2-Oxoglutarate <=> 4-Methyl-2-oxopentanoate + L-Glutamate (R01090, EC 2.6.1.42). Catalysed by branched-chain amino acid aminotransferase: 113046709, 113047021, 113048036, 113069635.
(2) 4-Methyl-2-oxopentanoate + Enzyme N6-(lipoyl)lysine => [Dihydrolipoyllysine-residue (2-methylpropanoyl)transferase] S-(3-methylbutanoyl)dihydrolipoyllysine. 4-Methyl-2-oxopentanoate + Thiamin diphosphate <=> 3-Methyl-1-hydroxybutyl-ThPP + CO2 (R07601, EC 1.2.4.4). Catalysed by 2-oxoisovalerate dehydrogenase E1 component subunit alpha: 113061679, bckdha (113118455); 2-oxoisovalerate dehydrogenase E1 component subunit beta: 113060068. Then: 3-Methyl-1-hydroxybutyl-ThPP + Enzyme N6-(lipoyl)lysine <=> [Dihydrolipoyllysine-residue (2-methylpropanoyl)transferase] S-(3-methylbutanoyl)dihydrolipoyllysine + Thiamin diphosphate (R07602, EC 1.2.4.4). Catalysed by 2-oxoisovalerate dehydrogenase E1 component subunit alpha: 113061679, bckdha; 2-oxoisovalerate dehydrogenase E1 component subunit beta: 113060068.
(3) [Dihydrolipoyllysine-residue (2-methylpropanoyl)transferase] S-(3-methylbutanoyl)dihydrolipoyllysine <=> 3-Methylbutanoyl-CoA + Enzyme N6-(dihydrolipoyl)lysine. 3-Methylbutanoyl-CoA + Enzyme N6-(dihydrolipoyl)lysine <=> CoA + [Dihydrolipoyllysine-residue (2-methylpropanoyl)transferase] S-(3-methylbutanoyl)dihydrolipoyllysine (R04097, EC 2.3.1.168). Catalysed by 2-oxoisovalerate dehydrogenase E2 component (dihydrolipoyl transacylase): 113040124, 113046028, dbt (113064899).
(4) Enzyme N6-(dihydrolipoyl)lysine <=> Enzyme N6-(lipoyl)lysine. Reaction R07618 (dld, 113066987), as in step 6 of module M00009.
(5) From the product of step 3: 3-Methylbutanoyl-CoA <=> 3-Methylcrotonyl-CoA. 3-Methylbutanoyl-CoA + FAD <=> 3-Methylcrotonyl-CoA + FADH2 (R04095, EC 1.3.8.4, 1.3.8.7). Catalysed by acyl-CoA dehydrogenase: acadm, 113117377; isovaleryl-CoA dehydrogenase: ivd (113060602), 113076260, 113082605, 113117361.
(6) 3-Methylcrotonyl-CoA <=> 3-Methylglutaconyl-CoA. ATP + 3-Methylcrotonyl-CoA + HCO3- <=> ADP + Orthophosphate + 3-Methylglutaconyl-CoA (R04138, EC 6.4.1.4). Catalysed by 3-methylcrotonyl-CoA carboxylase alpha subunit: mccc1 (113039785); 3-methylcrotonyl-CoA carboxylase beta subunit: 113049193, 113078774, 113107074.
(7) 3-Methylglutaconyl-CoA <=> (S)-3-Hydroxy-3-methylglutaryl-CoA. (S)-3-Hydroxy-3-methylglutaryl-CoA <=> 3-Methylglutaconyl-CoA + H2O (R02085, EC 4.2.1.18). Catalysed by methylglutaconyl-CoA hydratase: auh (113109555).
(8) (S)-3-Hydroxy-3-methylglutaryl-CoA <=> Acetoacetate. (S)-3-Hydroxy-3-methylglutaryl-CoA <=> Acetyl-CoA + Acetoacetate (R01360, EC 4.1.3.4). Catalysed by hydroxymethylglutaryl-CoA lyase: hmgcll1 (113057366), 113095744, 113117234.
